One subsystem of Model Exported from COBRA Toolbox (medeirosfilho1/Integration-paeruginosa), a genome-scale metabolic model of Pseudomonas aeruginosa PAO1: 23 reactions and 15 genes.
The model file names no subsystems; reactions are grouped by the subsystem or pathway that their identifiers have in BiGG, VMH, KEGG or MetaCyc, so a group may be only a fragment of its pathway.

1. Aspartate carbamoyltransferase, EC 2.1.3.2
   L-Aspartate + Carbamoyl phosphate -> N-Carbamoyl-L-aspartate + H+ + Phosphate  (cytoplasm)
   Genes: pyrB

2. Dihydroorotase, EC 3.5.2.3
   N-Carbamoyl-L-aspartate + H+ -> (S)-Dihydroorotate + H2O  (cytoplasm)
   Genes: pyrC

3. Dihydoorotic acid dehydrogenase (quinone8)
   (S)-Dihydroorotate + ubq8 -> Orotate C5H3N2O4 + ubq8h2  (cytoplasm)
   Genes: pyrD

4. Orotate phosphoribosyltransferase, EC 2.4.2.10
   Orotate C5H3N2O4 + 5-Phospho-alpha-D-ribose 1-diphosphate -> Orotidine 5'-phosphate + Diphosphate  (cytoplasm)
   Genes: pyrE

5. Orotidine-5'-phosphate decarboxylase, EC 4.1.1.23
   H+ + Orotidine 5'-phosphate -> CO2 + UMP C9H11N2O9P  (cytoplasm)
   Genes: pyrF

6. Orotate phosphoribosyltransferase, EC 2.4.2.10
   Orotidine 5'-phosphate + Diphosphate -> Orotate C5H3N2O4 + 5-Phospho-alpha-D-ribose 1-diphosphate  (cytoplasm)
   Genes: pyrE

7. Glutamine phosphoribosyldiphosphate amidotransferase, EC 2.4.2.14
   L-Glutamine + H2O + 5-Phospho-alpha-D-ribose 1-diphosphate -> L-Glutamate + Diphosphate + 5-Phospho-beta-D-ribosylamine  (cytoplasm)
   Genes: purF

8. Phosphoribosylglycinamide synthase, EC 6.3.4.13
   ATP C10H12N5O13P3 + Glycine + 5-Phospho-beta-D-ribosylamine -> ADP C10H12N5O10P2 + N1-(5-Phospho-D-ribosyl)glycinamide + H+ + Phosphate  (cytoplasm)
   Genes: purD

9. Phosphoribosylglycinamide synthase, EC 6.3.4.13
   ADP C10H12N5O10P2 + N1-(5-Phospho-D-ribosyl)glycinamide + H+ + Phosphate -> ATP C10H12N5O13P3 + Glycine + 5-Phospho-beta-D-ribosylamine  (cytoplasm)
   Genes: purD

10. Dihydroorotase, EC 3.5.2.3
   (S)-Dihydroorotate + H2O -> N-Carbamoyl-L-aspartate + H+  (cytoplasm)
   Genes: pyrC

11. CTP synthase (glutamine), EC 6.3.4.2
   ATP C10H12N5O13P3 + L-Glutamine + H2O + UTP C9H11N2O15P3 -> ADP C10H12N5O10P2 + CTP C9H12N3O14P3 + L-Glutamate + 2 H+ + Phosphate  (cytoplasm)
   Genes: pyrG

12. Phosphoribosylformylglycinamidine synthase, EC 6.3.5.3
   ATP C10H12N5O13P3 + N2-Formyl-N1-(5-phospho-D-ribosyl)glycinamide + L-Glutamine + H2O -> ADP C10H12N5O10P2 + 2-(Formamido)-N1-(5-phospho-D-ribosyl)acetamidine + L-Glutamate + 2 H+ + Phosphate  (cytoplasm)
   Genes: purL

13. Phosphoribosylaminoimidazole synthase, EC 6.3.3.1
   ATP C10H12N5O13P3 + 2-(Formamido)-N1-(5-phospho-D-ribosyl)acetamidine -> ADP C10H12N5O10P2 + 5-amino-1-(5-phospho-D-ribosyl)imidazole + H+ + Phosphate  (cytoplasm)
   Genes: purM

14. Adenylosuccinate lyase, EC 4.3.2.2
   (S)-2-[5-Amino-1-(5-phospho-D-ribosyl)imidazole-4-carboxamido]succinate -> 5-Amino-1-(5-Phospho-D-ribosyl)imidazole-4-carboxamide + Fumarate  (cytoplasm)
   Genes: purB

15. Adenylosuccinate lyase, EC 4.3.2.2
   5-Amino-1-(5-Phospho-D-ribosyl)imidazole-4-carboxamide + Fumarate -> (S)-2-[5-Amino-1-(5-phospho-D-ribosyl)imidazole-4-carboxamido]succinate  (cytoplasm)
   Genes: purB

16. Phosphoribosylaminoimidazolecarboxamide formyltransferase, EC 2.1.2.3
   10-Formyltetrahydrofolate + 5-Amino-1-(5-Phospho-D-ribosyl)imidazole-4-carboxamide -> 5-Formamido-1-(5-phospho-D-ribosyl)imidazole-4-carboxamide + 5,6,7,8-Tetrahydrofolate  (cytoplasm)
   Genes: purH

17. Phosphoribosylaminoimidazolecarboxamide formyltransferase, EC 2.1.2.3
   5-Formamido-1-(5-phospho-D-ribosyl)imidazole-4-carboxamide + 5,6,7,8-Tetrahydrofolate -> 10-Formyltetrahydrofolate + 5-Amino-1-(5-Phospho-D-ribosyl)imidazole-4-carboxamide  (cytoplasm)
   Genes: purH

18. IMP cyclohydrolase, EC 2.1.2.3, 3.5.4.10
   5-Formamido-1-(5-phospho-D-ribosyl)imidazole-4-carboxamide -> H2O + IMP C10H11N4O8P  (cytoplasm)
   Genes: purH

19. Adenylosuccinate synthase, EC 6.3.4.4
   L-Aspartate + GTP C10H12N5O14P3 + IMP C10H11N4O8P -> N6-(1,2-Dicarboxyethyl)-AMP + GDP C10H12N5O11P2 + 2 H+ + Phosphate  (cytoplasm)
   Genes: purA

20. IMP cyclohydrolase, EC 2.1.2.3, 3.5.4.10
   H2O + IMP C10H11N4O8P -> 5-Formamido-1-(5-phospho-D-ribosyl)imidazole-4-carboxamide  (cytoplasm)
   Genes: purH

21. IMP dehydrogenase, EC 1.1.1.205
   H2O + IMP C10H11N4O8P + Nicotinamide adenine dinucleotide -> H+ + Nicotinamide adenine dinucleotide - reduced + Xanthosine 5'-phosphate  (cytoplasm)
   Genes: guaB

22. Phosphoribosylaminoimidazole carboxylase (mutase rxn), EC 5.4.99.18
   5-amino-1-(5-phospho-D-ribosyl)imidazole-4-carboxylate -> 5-phosphoribosyl-5-carboxyaminoimidazole  (cytoplasm)
   Genes: purE

23. Phosphoribosylaminoimidazole carboxylase (mutase rxn), EC 5.4.99.18
   5-phosphoribosyl-5-carboxyaminoimidazole -> 5-amino-1-(5-phospho-D-ribosyl)imidazole-4-carboxylate  (cytoplasm)
   Genes: purE

Genes: purB, purA, purH, purE, pyrB, pyrG, pyrD, pyrC, purF, guaB, pyrF, pyrE, purD, purM, purL

Subsystem: Purine and Pyrimidine Biosynthesis